One subsystem of Path2Models BMID000000141023, a genome-scale metabolic model of Vibrio vulnificus (strain MO6-24/O): 28 reactions and 31 genes.
The model assigns no subsystems; reactions are grouped by the KEGG pathway of their KEGG reaction, so a group may be only a fragment of its pathway. Arrows are two-way because the pipeline did not curate directions.

- H(+) + (6R)-5,10-methylenetetrahydrofolate + dUMP + NADPH ⇌ dTMP + NADP(+) + (6S)-5,6,7,8-tetrahydrofolate in the intracellular. 5,10-methylenetetrahydrofolate,NADPH:dUMP C-methyltransferase (EC 2.1.1.148), encoded by VVMO6_03564 or MetaCyc_GJJH_3696_MONOMER.
- (6R)-5,10-methylenetetrahydrofolate + dUMP ⇌ dTMP + dihydrofolate(2-) in the intracellular. 5,10-Methylenetetrahydrofolate:dUMP C-methyltransferase (EC 2.1.1.45), encoded by VVMO6_02511 or MetaCyc_GJJH_2623_MONOMER.
- H(+) + NADH(2-) + dihydrofolate(2-) ⇌ (6S)-5,6,7,8-tetrahydrofolate + NAD(+) in the intracellular. 5,6,7,8-tetrahydrofolate:NAD+ oxidoreductase (EC 1.5.1.3), encoded by VVMO6_02662.
- H(+) + NADH(2-) + folate ⇌ dihydrofolate(2-) + NAD(+) in the intracellular. dihydrofolate:NAD+ oxidoreductase (EC 1.5.1.3), encoded by VVMO6_02662.
- H(+) + dihydrofolate(2-) + NADPH ⇌ NADP(+) + (6S)-5,6,7,8-tetrahydrofolate in the intracellular. 5,6,7,8-tetrahydrofolate:NADP+ oxidoreductase (EC 1.5.1.3), encoded by VVMO6_02662 or MetaCyc_GJJH_2775_MONOMER.
- H(+) + NADPH + folate ⇌ dihydrofolate(2-) + NADP(+) in the intracellular. dihydrofolate:NADP+ oxidoreductase (EC 1.5.1.3), encoded by VVMO6_02662.
- H(+) + (6R)-5,10-methylenetetrahydrofolate + NADPH ⇌ 5-methyltetrahydrofolate(2-) + NADP(+) in the intracellular. 5-methyltetrahydrofolate:NADP+ oxidoreductase (EC 1.5.1.20, 1.7.99.5), encoded by VVMO6_00307.
- L-methionine zwitterion + (6S)-5,6,7,8-tetrahydrofolate ⇌ homocysteine zwitterion + 5-methyltetrahydrofolate(2-) in the intracellular. 5-Methyltetrahydrofolate:L-homocysteine S-methyltransferase (EC 2.1.1.13, 2.1.1.14), encoded by VVMO6_00353 or VVMO6_01094 or VVMO6_04389 or MetaCyc_GJJH_397_MONOMER.
- H(+) + NADH(2-) + (6R)-5,10-methylenetetrahydrofolate ⇌ 5-methyltetrahydrofolate(2-) + NAD(+) in the intracellular. 5-methyltetrahydrofolate:NAD+ oxidoreductase (EC 1.5.1.20), encoded by VVMO6_00307 or MetaCyc_GJJH_339_MONOMER.
- 2 H(+) + 2 reduced ferredoxin + (6R)-5,10-methylenetetrahydrofolate ⇌ 2 oxidized ferredoxin + 5-methyltetrahydrofolate(2-) in the intracellular. 5-methyltetrahydrofolate:ferredoxin oxidoreductase (EC 1.5.7.1), encoded by VVMO6_00307.
- H(+) + 5-methyltetrahydrofolate(2-) + dimethyl sulfide ⇌ trimethylsulfonium + (6S)-5,6,7,8-tetrahydrofolate in the intracellular. Trimethylsulfonium:tetrahydrofolate N-methyltransferase (EC 2.1.1.19), no gene assigned.
- H(+) + N(2)-formyl-N(1)-(5-phospho-D-ribosyl)glycinamide(2-) + (6S)-5,6,7,8-tetrahydrofolate ⇌ 10-formyltetrahydrofolate(2-) + N(1)-(5-phospho-D-ribosyl)glycinamide(1-) in the intracellular. 10-Formyltetrahydrofolate:5'-phosphoribosylglycinamide formyltransferase (EC 2.1.2.2), encoded by VVMO6_00783 or VVMO6_01258 or VVMO6_00178 or VVMO6_03715 or MetaCyc_GJJH_855_MONOMER.
- 10-formyltetrahydrofolate(2-) + 5-amino-1-(5-phospho-D-ribosyl)imidazole-4-carboxamide(2-) ⇌ 5-formamido-1-(5-phospho-D-ribosyl)imidazole-4-carboxamide(2-) + (6S)-5,6,7,8-tetrahydrofolate in the intracellular. 10-Formyltetrahydrofolate:5'-phosphoribosyl-5-amino-4-imidazolecarboxamide formyltransferase (EC 2.1.2.3), encoded by VVMO6_00178 or VVMO6_00783 or VVMO6_01258 or VVMO6_03715 or MetaCyc_GJJH_199_MONOMER.
- (6R)-5,10-methylenetetrahydrofolate + H2O + glycine ⇌ L-serine + (6S)-5,6,7,8-tetrahydrofolate in the intracellular. 5,10-Methylenetetrahydrofolate:glycine hydroxymethyltransferase (EC 2.1.2.1), encoded by VVMO6_02320 or VVMO6_03687 or VVMO6_03690 or MetaCyc_GJJH_3821_MONOMER or MetaCyc_GJJH_2423_MONOMER.
- NH4(+) + dihydrolipoylprotein + (6R)-5,10-methylenetetrahydrofolate ⇌ (6S)-5,6,7,8-tetrahydrofolate + S(8)-aminomethyldihydrolipoylprotein in the intracellular. S-aminomethyldihydrolipoylprotein:(6S)-tetrahydrofolate aminomethyltransferase (ammonia-forming) (EC 2.1.2.10), encoded by VVMO6_03690 or VVMO6_02320 or VVMO6_03687.
- H2O + 10-formyltetrahydrofolate(2-) ⇌ H(+) + formate + (6S)-5,6,7,8-tetrahydrofolate in the intracellular. 10-Formyltetrahydrofolate amidohydrolase (EC 3.5.1.10), encoded by VVMO6_02180 or MetaCyc_GJJH_2266_MONOMER.
- ATP + formate + (6S)-5,6,7,8-tetrahydrofolate ⇌ 10-formyltetrahydrofolate(2-) + ADP + phosphate in the intracellular. Formate:tetrahydrofolate ligase (ADP-forming) (EC 3.5.4.9, 6.3.4.3), encoded by VVMO6_03715 or VVMO6_00178 or VVMO6_00783 or VVMO6_01258 or MetaCyc_GJJH_3849_MONOMER.
- H2O + (6R)-5,10-methenyltetrahydrofolate ⇌ H(+) + 10-formyltetrahydrofolate(2-) in the intracellular. 5,10-Methenyltetrahydrofolate 5-hydrolase (decyclizing) (EC 3.5.4.9, 6.3.4.3), encoded by VVMO6_00904 or MetaCyc_GJJH_976_MONOMER.
- (6S)-5,6,7,8-tetrahydrofolate + N-formylmethionyl-tRNA(fMet) ⇌ 10-formyltetrahydrofolate(2-) + Met-tRNA(Met) in the intracellular. 10-Formyltetrahydrofolate:L-methionyl-tRNA N-formyltransferase (EC 2.1.2.9), encoded by VVMO6_00037.
- H2O + N(1)-(5-phospho-D-ribosyl)glycinamide(1-) + (6R)-5,10-methenyltetrahydrofolate ⇌ 2 H(+) + N(2)-formyl-N(1)-(5-phospho-D-ribosyl)glycinamide(2-) + (6S)-5,6,7,8-tetrahydrofolate in the intracellular. R04326 (EC 2.1.2.2), encoded by VVMO6_00783 or VVMO6_01258.
- 2 H(+) + 2 NADH(2-) + folate ⇌ (6S)-5,6,7,8-tetrahydrofolate + 2 NAD(+) in the intracellular. 5,6,7,8-tetrahydrofolate:NAD+ oxidoreductase (EC 1.5.1.3), encoded by VVMO6_02662.
- (6R)-5,10-methylenetetrahydrofolate + NAD(+) ⇌ NADH(2-) + (6R)-5,10-methenyltetrahydrofolate in the intracellular. 5,10-methylenetetrahydrofolate:NAD+ oxidoreductase (EC 1.5.1.15, 1.5.1.5), encoded by VVMO6_00904 or MetaCyc_GJJH_976_MONOMER.
- (6R)-5,10-methylenetetrahydrofolate + NADP(+) ⇌ (6R)-5,10-methenyltetrahydrofolate + NADPH in the intracellular. 5,10-methylenetetrahydrofolate:NADP+ oxidoreductase (EC 1.5.1.5), encoded by VVMO6_00904 or MetaCyc_GJJH_976_MONOMER.
- H(+) + ATP + 5-Formyltetrahydrofolate ⇌ H(+) + (6R)-5,10-methenyltetrahydrofolate + ADP + phosphate in the intracellular. 5-Formyltetrahydrofolate cyclo-ligase (ADP-forming) (EC 6.3.3.2), encoded by VVMO6_00457.
- H2O + (6R)-5,10-methenyltetrahydrofolate ⇌ H(+) + 5-Formyltetrahydrofolate in the intracellular. S-Aminomethyldihydrolipoylprotein:(6S)-tetrahydrofolate aminomethyltransferase (ammonia-forming) (EC 2.1.2.10), encoded by VVMO6_03690.
- 2 H(+) + 2 NADPH + folate ⇌ 2 NADP(+) + (6S)-5,6,7,8-tetrahydrofolate in the intracellular. 5,6,7,8-tetrahydrofolate:NADP+ oxidoreductase (EC 1.5.1.3), encoded by VVMO6_02662.
- L-glutamate + 5-formimidoyltetrahydrofolate(2-) ⇌ N-formimidoyl-L-glutamate(1-) + (6S)-5,6,7,8-tetrahydrofolate in the intracellular. 5-Formiminotetrahydrofolate:L-glutamate N-formiminotransferase (EC 2.1.2.5, 4.3.1.4), encoded by VVMO6_01271.
- D-alanine zwitterion + (6R)-5,10-methylenetetrahydrofolate + H2O ⇌ 2-methylserine zwitterion + (6S)-5,6,7,8-tetrahydrofolate in the intracellular. 5,10-Methylenetetrahydrofolate:D-alanine 2-hydroxymethyltransferase (EC 2.1.2.7), encoded by VVMO6_02320 or VVMO6_03687 or VVMO6_03690.

Genes: VVMO6_00783, VVMO6_01258, VVMO6_00178, VVMO6_03715, MetaCyc_GJJH_855_MONOMER, MetaCyc_GJJH_199_MONOMER, VVMO6_03564, MetaCyc_GJJH_3696_MONOMER, VVMO6_02511, MetaCyc_GJJH_2623_MONOMER, VVMO6_02320, VVMO6_03687, VVMO6_03690, MetaCyc_GJJH_3821_MONOMER, MetaCyc_GJJH_2423_MONOMER, VVMO6_00353, VVMO6_01094, VVMO6_04389, MetaCyc_GJJH_397_MONOMER, VVMO6_02180, MetaCyc_GJJH_2266_MONOMER, VVMO6_02662, MetaCyc_GJJH_2775_MONOMER, VVMO6_00307, MetaCyc_GJJH_339_MONOMER, VVMO6_00904, MetaCyc_GJJH_976_MONOMER, VVMO6_00457, VVMO6_00037, MetaCyc_GJJH_3849_MONOMER, VVMO6_01271

Subsystem: One carbon pool by folate